# Cardiolipin Biosynthesis CL(i-13:0/20:0/a-21:0/a-21:0) (SMP0246221, PW247981)

Organism: Homo sapiens
Category: Metabolite Pathway / Metabolic

## Summary
Cardiolipin (CL) is an important component of the inner mitochondrial membrane where it constitutes about 20% of the total lipid composition. It is essential for the optimal function of numerous enzymes that are involved in mitochondrial energy metabolism (Wikipedia). Cardiolipin biosynthesis occurs mainly in the mitochondria, but there also exists an alternative synthesis route for CDP-diacylglycerol that takes place in the endoplasmic reticulum. This second route may supplement this pathway. All membrane-localized enzymes are coloured dark green in the image. First, dihydroxyacetone phosphate (or glycerone phosphate) from glycolysis is used by the cytosolic enzyme glycerol-3-phosphate dehydrogenase [NAD(+)] to synthesize sn-glycerol 3-phosphate. Second, the mitochondrial outer membrane enzyme glycerol-3-phosphate acyltransferase esterifies an acyl-group to the sn-1 position of sn-glycerol 3-phosphate to form 1-acyl-sn-glycerol 3-phosphate (lysophosphatidic acid or LPA). Third, the enzyme 1-acyl-sn-glycerol-3-phosphate acyltransferase converts LPA into phosphatidic acid (PA or 1,2-diacyl-sn-glycerol 3-phosphate) by esterifying an acyl-group to the sn-2 position of the glycerol backbone. PA is then transferred to the inner mitochondrial membrane to continue cardiolipin synthesis. Fourth, magnesium-dependent phosphatidate cytidylyltransferase catalyzes the conversion of PA into CDP-diacylglycerol. Fifth, CDP-diacylglycerol--glycerol-3-phosphate 3-phosphatidyltransferase synthesizes phosphatidylglycerophosphate (PGP). Sixth, phosphatidylglycerophosphatase and protein-tyrosine phosphatase dephosphorylates PGP to form phosphatidylglycerol (PG). Last, cardiolipin synthase catalyzes the synthesis of cardiolipin by transferring a phosphatidyl group from a second CDP-diacylglycerol to PG. It requires a divalent metal cation cofactor.

## Reactions among these elements
1. Dihydroxyacetone phosphate + NADH => Glycerol 3-phosphate + NAD; catalyst: Glycerol-3-phosphate dehydrogenase [NAD(+)], cytoplasmic (GPD1)
2. Isotridecanoyl-CoA + Glycerol 3-phosphate => Coenzyme A + LysoPA(i-13:0/0:0); catalyst: Glycerol-3-phosphate acyltransferase (GPAM)

## Proteins
Glycerol-3-phosphate dehydrogenase [NAD(+)], cytoplasmic (GPD1, P21695); 1-Acyl-sn-glycerol-3-phosphate acyltransferase epsilon (AGPAT5, Q9NUQ2); Phosphatidate cytidylyltransferase 2 (CDS2, O95674); CDP-diacylglycerol--glycerol-3-phosphate 3-phosphatidyltransferase, mitochondrial (PGS1, Q32NB8); Phosphatidylglycerophosphatase and protein-tyrosine phosphatase 1 (PTPMT1, Q8WUK0); Cardiolipin synthase (CRLS1, Q9UJA2); Glycerol-3-phosphate acyltransferase

## Genes in the diagram
GPAM

## Metabolites
CDP-DG(a-21:0/a-21:0); Coenzyme A; Cytidine monophosphate; Cytidine triphosphate; Dihydroxyacetone phosphate; Eicosanoyl-CoA; Glycerol 3-phosphate; Hydrogen Ion; Isotridecanoyl-CoA; LysoPA(i-13:0/0:0); NAD; NADH; PG(16:0/16:0); Phosphate; Pyrophosphate; Water

## References
PMID 16678169, PMID 21173190, PMID 22409430, PMID 18238778, PMID 24549054, PMID 7772607, PMID 14702039, PMID 17974005